Gut microbiome atlas model msp_0904: Galactose metabolism
Organism: Ruminococcaceae bacterium UBA5891 (metagenomic species pangenome msp_0904)
19 reactions.
The model file names no subsystems; reactions are grouped by the subsystem or pathway that their identifiers have in BiGG, VMH, KEGG or MetaCyc, so a group may be only a fragment of its pathway.

reaction | equation | compartment | EC | gene rule | PMID
rxn00214: UDPglucose 4-epimerase | UDP-glucose ⇌ UDP-galactose | cytosol | 5.1.3.2 | - | -
rxn00701: UDPglucose:alpha-D-galactose-1-phosphate uridylyltransferase | UDP-glucose + D-Galactose 1-phosphate ⇌ UDP-galactose + Glucose-1-phosphate | cytosol | 2.7.7.12 | - | -
rxn00819: Galactosylglycerol galactohydrolase | H2O + Galactosylglycerol → Glycerol + Galactose | cytosol | 3.2.1.22 | - | -
rxn00808: ATP:D-galactose 1-phosphotransferase | ATP + Galactose → ADP + D-Galactose 1-phosphate | cytosol | 2.7.1.6 | - | -
rxn00890: 1-alpha-D-Galactosyl-myo-inositol galactohydrolase | H2O + Galactinol → Galactose + L-Inositol | cytosol | 3.2.1.22 | - | -
rxn00977: Epimelibiose galactohydrolase | H2O + Epimelibiose → Galactose + D-Mannose | cytosol | 3.2.1.22 | - | -
rxn02093: Melibiitol galactohydrolase | H2O + Melibiitol → Galactose + Sorbitol | cytosol | 3.2.1.22 | - | -
rxn02314: ATP:D-tagatose-6-phosphate 1-phosphotransferase | ATP + D-Tagatose 6-phosphate → ADP + D-Tagatose 1,6-biphosphate | cytosol | 2.7.1.11, 2.7.1.144, 2.7.1.145, 2.7.1.56 | - | -
rxn02317: ITP:D-Tagatose 6-phosphate 1-phosphotransferase | ITP + D-Tagatose 6-phosphate ⇌ IDP + D-Tagatose 1,6-biphosphate | cytosol | 2.7.1.11 | - | -
rxn02315: CTP:D-Tagatose 6-phosphate 1-phosphotransferase | CTP + D-Tagatose 6-phosphate → CDP + D-Tagatose 1,6-biphosphate | cytosol | 2.7.1.11 | - | -
rxn02316: UTP:D-Tagatose 6-phosphate 1-phosphotransferase | UTP + D-Tagatose 6-phosphate → UDP + D-Tagatose 1,6-biphosphate | cytosol | 2.7.1.11 | - | -
rxn02332: Lactose 6-phosphate 6-phosphogalactohydrolase | H2O + Lactose-6-phosphate → beta-D-Glucose + 6-Phospho-D-galactose | cytosol | 3.2.1.85 | - | -
rxn02596: a-galactosidase (stachyose) | H2O + Stachyose → Galactose + Melitose | cytosol | 3.2.1.22 | - | -
rxn00818: Raffinose galactohydrolase | H2O + Melitose → Sucrose + Galactose | cytosol | 3.2.1.22 | - | -
rxn00575: alpha-D-Glucoside glucohydrolase | H2O + Sucrose → D-Glucose + D-Fructose | cytosol | 3.2.1.20, 3.2.1.26, 3.2.1.48 | - | -
rxn03838 | H2O + Manninotriose → Galactose + Melibiose | cytosol | 3.2.1.22 | - | -
rxn00817: alpha-D-Glucoside glucohydrolase | H2O + Melibiose → D-Glucose + Galactose | cytosol | 3.2.1.20, 3.2.1.22 | - | -
rxn11878: Protein-N(pai)-phosphohistidine:N-Acetyl-D-galactosamine | H+ + N-Acetyl-D-chondrosamine + Protein N-pros-phosphohistidine → N-Acetyl-D-galactosamine 6-phosphate + Protein histidine | cytosol | 2.7.1.69 | - | -
rxn11879: Protein-N(pai)-phosphohistidine:D-Galactosamine | H+ + D-Chondrosamine + Protein N-pros-phosphohistidine → D-Galactosamine 6-phosphate + Protein histidine | cytosol | 2.7.1.69 | - | -